beta-Alanine metabolism in Segatella salivae F0493
Subsystem of 1395125.3 (emmamglass/ProbioticsAndWomensHealth), a genome-scale metabolic model of Segatella salivae F0493. It holds 3 reactions and 3 genes.
The model file names no subsystems; reactions are grouped by the subsystem or pathway that their identifiers have in BiGG, VMH, KEGG or MetaCyc, so a group may be only a fragment of its pathway.
Identifiers like poc:NCTC13071_01711 are KEGG genes, often of other species, which seem to stand in for this genome's matching genes.

1. L-Aspartate 1-Carboxy-Lyase (Beta-Alanine-Forming) (rxn00346_c), EC 4.1.1.11, 4.1.1.15
   L-Aspartate + H+ => beta-Alanine + CO2  (cytosol)
   Genes: poc:NCTC13071_01711

2. Pantoate:Beta-Alanine Ligase (Amp-Forming) (rxn35352_c), EC 6.3.2.1
   Pantoate + ATP + beta-Alanine => PPi + AMP + 2 H+ + PAN  (cytosol)
   Genes: poc:NCTC13071_01712

3. Propanoyl-Coa:(Acceptor) 2,3-Oxidoreductase (rxn32155_c), EC 1.3.99.3
   Acrylyl-CoA + FADH2 => FAD + Propionyl-CoA  (cytosol)
   Genes: laj:A0128_11770